Central Metabolism in Comamonas testosteroni TK102
Subsystem of EMBL GEMs Comamonas testosteroni TK102, a genome-scale metabolic model of Comamonas testosteroni TK102. It holds 3 reactions and 4 genes.
The model file names no subsystems; reactions are grouped by the subsystem or pathway that their identifiers have in BiGG, VMH, KEGG or MetaCyc, so a group may be only a fragment of its pathway.

reaction | equation | compartment | EC | gene rule | PMID
Glycerol-3-phosphate dehydrogenase (FAD) | FAD + Glycerol 3-phosphate → Dihydroxyacetone phosphate + FADH2 | cytosol | 1.1.99.5 | WP_003050494.1 | -
Inositol 2-dehydrogenase | Myo-Inositol + NAD+ → H+ + NADH + 2-Inosose | cytosol | 1.1.1.18 | WP_043374582.1 | -
3-oxoacid CoA-transferase (Succinyl-CoA: acetoacetate) | Acetoacetate + Succinyl-CoA → Acetoacetyl-CoA + Succinate | cytosol | 2.8.3.5 | WP_003055433.1 or WP_034375901.1 or (WP_003055433.1 and WP_034375901.1) | -